D-Arginine and D-ornithine metabolism in Staphylococcus lugdunensis
Subsystem of 28035.8 (emmamglass/ProbioticsAndWomensHealth), a genome-scale metabolic model of Staphylococcus lugdunensis. It holds 5 reactions and 3 genes.
The model file names no subsystems; reactions are grouped by the subsystem or pathway that their identifiers have in BiGG, VMH, KEGG or MetaCyc, so a group may be only a fragment of its pathway.
The model names genes by KEGG entries, such as slg:SLGD_00839. These are probably homologs, not this organism's own genes.

- Ornithine <-> D-Ornithine in the cytosol. Ornithine Racemase (EC 5.1.1.10, 5.1.1.12, 5.1.1.9), encoded by slg:SLGD_00839.
- D-Ornithine + 2-Oxo acid <-> 2-Oxo-5-aminovalerate + D-Amino acid in the cytosol. D-Ornithine:2-oxoglutarate aminotransferase (EC 2.6.1.21), encoded by slg:SLGD_01180.
- D-Arginine + 2-Oxo acid <-> 2-Oxo-5-guanidinopentanoate + D-Amino acid in the cytosol. D-Arginine:2-oxoglutarate aminotransferase (EC 2.6.1.21), encoded by slg:SLGD_01180.
- 2,4-Diaminopentanoate + H2O + NADP <-> 2-Amino-4-oxopentanoate + NADPH + NH3 + H+ in the cytosol. D-Threo-2,4-Diaminopentanoate:Nadp+ Oxidoreductase(Deaminating) (EC 1.4.1.12), encoded by mdu:MDUV_00200.
- H2O + NAD + 2,4-Diaminopentanoate <-> NADH + NH3 + H+ + 2-Amino-4-oxopentanoate in the cytosol. D-threo-2,4-diaminopentanoate:NAD+ oxidoreductase (deaminating) (EC 1.4.1.12), encoded by mdu:MDUV_00200.

Genes: slg:SLGD_00839, mdu:MDUV_00200, slg:SLGD_01180